EMBL GEMs Streptococcus gordonii str Challis substr CH1: Tyrosine, Tryptophan, and Phenylalanine Metabolism
Organism: Streptococcus gordonii str Challis substr CH1
20 reactions and 20 genes.
The model file names no subsystems; reactions are grouped by the subsystem or pathway that their identifiers have in BiGG, VMH, KEGG or MetaCyc, so a group may be only a fragment of its pathway.

1. 3-deoxy-D-arabino-heptulosonate 7-phosphate synthetase (DDPA), EC 2.5.1.54
   D-Erythrose 4-phosphate + H2O + Phosphoenolpyruvate => 2-Dehydro-3-deoxy-D-arabino-heptonate 7-phosphate + Phosphate  (cytosol)
   Genes: WP_011999927.1

2. 3-dehydroquinate synthase (DHQS), EC 4.2.3.4
   2-Dehydro-3-deoxy-D-arabino-heptonate 7-phosphate => 3-Dehydroquinate + Phosphate  (cytosol)
   Genes: WP_012130456.1 or WP_012130461.1

3. 3-dehydroquinate dehydratase, irreversible (DHQTi), EC 4.2.1.10
   3-Dehydroquinate => 3-Dehydroshikimate + H2O  (cytosol)
   Genes: aroD [WP_012130463_1]

4. Shikimate dehydrogenase (SHK3Dr), EC 1.1.1.282
   3-Dehydroshikimate + H+ + NADPH <=> NADP+ + Shikimate  (cytosol)
   Genes: WP_012130462.1

5. Shikimate kinase (SHKK), EC 2.7.1.71
   ATP + Shikimate => ADP + H+ + Shikimate 5-phosphate  (cytosol)
   Genes: WP_012130456.1

6. 3-phosphoshikimate 1-carboxyvinyltransferase (PSCVT), EC 2.5.1.19
   Phosphoenolpyruvate + Shikimate 5-phosphate <=> 5-O-(1-Carboxyvinyl)-3-phosphoshikimate + Phosphate  (cytosol)
   Genes: WP_012130457.1

7. Chorismate synthase (CHORS), EC 4.2.3.5
   5-O-(1-Carboxyvinyl)-3-phosphoshikimate => Chorismate + Phosphate  (cytosol)
   Genes: WP_012130460.1

8. Anthranilate synthase (ANS), EC 4.1.3.27
   Chorismate + L-Glutamine => Anthranilate + L-Glutamate + H+ + Pyruvate  (cytosol)
   Genes: WP_011999709.1 or WP_012000136.1 or WP_012000137.1 or (WP_012000134.1 and WP_012000135.1)

9. Anthranilate phosphoribosyltransferase (ANPRT), EC 2.4.2.18
   Anthranilate + 5-Phospho-alpha-D-ribose 1-diphosphate => Diphosphate + N-(5-Phospho-D-ribosyl)anthranilate  (cytosol)
   Genes: WP_012000136.1

10. Phosphoribosylanthranilate isomerase (irreversible) (PRAIi), EC 5.3.1.24
   N-(5-Phospho-D-ribosyl)anthranilate => 1-(2-Carboxyphenylamino)-1-deoxy-D-ribulose 5-phosphate  (cytosol)
   Genes: WP_012000138.1

11. Indole-3-glycerol-phosphate synthase (IGPS), EC 4.1.1.48
   1-(2-Carboxyphenylamino)-1-deoxy-D-ribulose 5-phosphate + H+ => C'-(3-Indolyl)-glycerol 3-phosphate + CO2 + H2O  (cytosol)
   Genes: WP_012000137.1

12. Tryptophan synthase (indoleglycerol phosphate) (TRPS1), EC 4.2.1.20
   C'-(3-Indolyl)-glycerol 3-phosphate + L-Serine => Glyceraldehyde 3-phosphate + H2O + L-Tryptophan  (cytosol)
   Genes: WP_012000139.1 and WP_012000140.1

13. Tryptophan synthase (indoleglycerol phosphate) (TRPS3), EC 4.2.1.20
   C'-(3-Indolyl)-glycerol 3-phosphate => Glyceraldehyde 3-phosphate + Indole  (cytosol)
   Genes: WP_011999935.1 or WP_012000140.1

14. Tryptophan synthase (indole) (TRPS2), EC 4.2.1.20
   Indole + L-Serine => H2O + L-Tryptophan  (cytosol)
   Genes: WP_012000139.1

15. Phenylalanine transaminase (PHETA1), EC 2.6.1.9
   2-Oxoglutarate + L-Phenylalanine <=> L-Glutamate + Phenylpyruvate  (cytosol)
   Genes: WP_012130491.1

16. Tyrosine transaminase (TYRTA), EC 2.6.1.1, 2.6.1.5, 2.6.1.57
   2-Oxoglutarate + L-Tyrosine <=> 3-(4-Hydroxyphenyl)pyruvate + L-Glutamate  (cytosol)
   Genes: WP_012130491.1

17. Chorismate mutase (CHORM), EC 5.4.99.5
   Chorismate => Prephenate  (cytosol)
   Genes: WP_012130472.1

18. Prephenate dehydrogenase (PPND), EC 1.3.1.12
   NAD+ + Prephenate => 3-(4-Hydroxyphenyl)pyruvate + CO2 + NADH  (cytosol)
   Genes: WP_012130459.1

19. Prephenate dehydratase (PPNDH), EC 4.2.1.91
   H+ + Prephenate => CO2 + H2O + Phenylpyruvate  (cytosol)
   Genes: WP_012130455.1 or WP_012130472.1

20. Indole 3 pyruvate decarboxylase (INDPYRD), EC 4.1.1.74
   H+ + Indolepyruvate <=> CO2 + Indole 3 acetaldehyde  (cytosol)

Genes: WP_012000136.1, WP_011999709.1, WP_012000137.1, WP_012000134.1, WP_012000135.1, WP_012130472.1, WP_012130460.1, WP_011999927.1, WP_012130456.1, WP_012130461.1, aroD, WP_012130491.1, WP_012130459.1, WP_012130455.1, WP_012000138.1, WP_012130457.1, WP_012130462.1, WP_012000139.1, WP_012000140.1, WP_011999935.1